NAD salvage pathway III (to nicotinamide riboside) in an organism or community that the file does not name
Subsystem of L_lactis_NZ9000 (DriesClose/Validation-PaRMMoSaHN), a genome-scale metabolic model of an organism or community that the file does not name. It holds 17 reactions and 3 genes.

reaction | equation | compartment | EC | gene rule | PMID
NAD+ phosphohydrolase | H2O + NAD => 2 H+ + AMP + Nicotinamide ribonucleotide | cytosol | 3.6.1.23, 3.6.1.9, 3.6.1.19 | KDHFCO_01010 | -
Nicotinamide ribonucleotide phosphohydrolase | H2O + Nicotinamide ribonucleotide => Phosphate + N-Ribosylnicotinamide | cytosol | 3.1.3.5 | KDHFCO_05215 or KDHFCO_07385 | -
Adenosine 5'-monophosphate phosphohydrolase | H2O + AMP => Phosphate + Adenosine | cytosol | 3.1.3.5 | KDHFCO_05215 or KDHFCO_07385 | -
Cytidine-5'-monophosphate phosphohydrolase | H2O + CMP => Phosphate + Cytidine | cytosol | 3.1.3.5 | KDHFCO_05215 or KDHFCO_07385 | -
Uridine 5'-monophosphate phosphohydrolase | H2O + UMP => Phosphate + Uridine | cytosol | 3.1.3.5 | KDHFCO_05215 or KDHFCO_07385 | -
Inosine 5'-monophosphate phosphohydrolase | H2O + IMP => Phosphate + Inosine | cytosol | 3.1.3.5 | KDHFCO_05215 or KDHFCO_07385 | -
Guanosine 5'-monophosphate phosphohydrolase | H2O + GMP => Phosphate + Guanosine | cytosol | 3.1.3.5 | KDHFCO_05215 or KDHFCO_07385 | -
Thymidylate 5'-phosphohydrolase | H2O + dTMP => Phosphate + Thymidine | cytosol | 3.1.3.5 | KDHFCO_05215 or KDHFCO_07385 | -
2'-Deoxycytidine 5'-monophosphate phosphohydrolase | H2O + dCMP => Phosphate + Deoxycytidine | cytosol | 3.1.3.5 | KDHFCO_05215 or KDHFCO_07385 | -
2'-Deoxyguanosine 5'-monophosphate phosphohydrolase | H2O + dGMP => Phosphate + Deoxyguanosine | cytosol | 3.1.3.5 | KDHFCO_05215 or KDHFCO_07385 | -
2'-Deoxyadenosine 5'-monophosphate phosphohydrolase | H2O + dAMP => Phosphate + Deoxyadenosine | cytosol | 3.1.3.5 | KDHFCO_05215 or KDHFCO_07385 | -
2'-Deoxyuridine 5'-monophosphate phosphohydrolase | H2O + dUMP => Phosphate + Deoxyuridine | cytosol | 3.1.3.5 | KDHFCO_05215 or KDHFCO_07385 | -
Xanthosine 5'-phosphate phosphohydrolase | H2O + XMP => Phosphate + Xanthosine | cytosol | 3.1.3.5 | KDHFCO_05215 or KDHFCO_07385 | -
Deamino-NAD+ nucleotidohydrolase | H2O + Deamido-NAD => 2 H+ + AMP + Nicotinate ribonucleotide | cytosol | 3.6.1.23, 3.6.1.9, 3.6.1.19 | KDHFCO_01010 | -
Nicotinate D-ribonucleotide phosphohydrolase | H2O + Nicotinate ribonucleotide => Phosphate + Nicotinate D-ribonucleoside | cytosol | 3.1.3.5 | KDHFCO_05215 or KDHFCO_07385 | -
5'-ribonucleotide phosphohydrolase | H2O + 5'-Ribonucleotide => Phosphate + H+ + Ribonucleoside | cytosol | 3.1.3.5 | KDHFCO_05215 or KDHFCO_07385 | -
5'-nucleotidase (dIMP) | H2O + dIMP => Phosphate + Deoxyinosine | cytosol | 3.1.3.5 | KDHFCO_05215 or KDHFCO_07385 | -